Metabolic pathways - Rhizobium etli bv. mimosae IE4771 (part 5 of 10)
KEGG pathway rei01100
Organism: Rhizobium etli bv. mimosae IE4771 (Prokaryotes > Bacteria > Alphaproteobacteria > Rhizobium)
Genes are placed on KEGG's reference pathway by orthology. The organism may not use every step.

Leucine degradation, leucine => acetoacetate + acetyl-CoA (module M00036, partly present)
2) 4-Methyl-2-oxopentanoate + Enzyme N6-(lipoyl)lysine => [Dihydrolipoyllysine-residue (2-methylpropanoyl)transferase] S-(3-methylbutanoyl)dihydrolipoyllysine. 4-Methyl-2-oxopentanoate + Thiamin diphosphate <=> 3-Methyl-1-hydroxybutyl-ThPP + CO2 (R07601, EC 1.2.4.4). Catalysed by 2-oxoisovalerate dehydrogenase E1 component subunit alpha: bkdA1 (IE4771_PE00070); 2-oxoisovalerate dehydrogenase E1 component subunit beta: bkdA2 (IE4771_PE00071). Then: 3-Methyl-1-hydroxybutyl-ThPP + Enzyme N6-(lipoyl)lysine <=> [Dihydrolipoyllysine-residue (2-methylpropanoyl)transferase] S-(3-methylbutanoyl)dihydrolipoyllysine + Thiamin diphosphate (R07602, EC 1.2.4.4). Catalysed by 2-oxoisovalerate dehydrogenase E1 component subunit alpha: bkdA1; 2-oxoisovalerate dehydrogenase E1 component subunit beta: bkdA2.
3) [Dihydrolipoyllysine-residue (2-methylpropanoyl)transferase] S-(3-methylbutanoyl)dihydrolipoyllysine <=> 3-Methylbutanoyl-CoA + Enzyme N6-(dihydrolipoyl)lysine. 3-Methylbutanoyl-CoA + Enzyme N6-(dihydrolipoyl)lysine <=> CoA + [Dihydrolipoyllysine-residue (2-methylpropanoyl)transferase] S-(3-methylbutanoyl)dihydrolipoyllysine (R04097, EC 2.3.1.168). Catalysed by 2-oxoisovalerate dehydrogenase E2 component (dihydrolipoyl transacylase): bkdB (IE4771_PE00072).
4) Enzyme N6-(dihydrolipoyl)lysine <=> Enzyme N6-(lipoyl)lysine. Reaction R07618 (lpdA, IE4771_CH04207, lpdV), as in step 6 of module M00009.
5) From the product of step 3: 3-Methylbutanoyl-CoA <=> 3-Methylcrotonyl-CoA. 3-Methylbutanoyl-CoA + FAD <=> 3-Methylcrotonyl-CoA + FADH2 (R04095, EC 1.3.8.4, 1.3.8.7). Catalysed by acyl-CoA dehydrogenase: IE4771_CH04379, IE4771_PE00577; isovaleryl-CoA dehydrogenase: ivd (IE4771_PE00062).
6) 3-Methylcrotonyl-CoA <=> 3-Methylglutaconyl-CoA. ATP + 3-Methylcrotonyl-CoA + HCO3- <=> ADP + Orthophosphate + 3-Methylglutaconyl-CoA (R04138, EC 6.4.1.4). Catalysed by 3-methylcrotonyl-CoA carboxylase alpha subunit: IE4771_PE00060; 3-methylcrotonyl-CoA carboxylase beta subunit: IE4771_PE00061.
7) 3-Methylglutaconyl-CoA <=> (S)-3-Hydroxy-3-methylglutaryl-CoA. Reaction R02085. No gene is listed for this step.
8) (S)-3-Hydroxy-3-methylglutaryl-CoA <=> Acetoacetate. Reaction R01360. No gene is listed for this step.

Formaldehyde assimilation, serine pathway (module M00346, partly present)
1) Glycine <=> L-Serine. Reaction R00945 (glyA-1, glyA-2), as in step 1 of module M00140.
2) L-Serine <=> Hydroxypyruvate. Reaction R00588. No gene is listed for this step.
3) Hydroxypyruvate <=> D-Glycerate. D-Glycerate + NAD+ <=> Hydroxypyruvate + NADH + H+ (R01388, EC 1.1.1.26, 1.1.1.81). Catalysed by glyoxylate reductase: gyaR-1 (IE4771_CH00155); glyoxylate/hydroxypyruvate reductase: ghrA-1 (IE4771_CH00201), ghrA-2 (IE4771_PD00348).
4) D-Glycerate <=> 2-Phospho-D-glycerate. D-Glycerate + ATP <=> 2-Phospho-D-glycerate + ADP (R08572, EC 2.7.1.165). Catalysed by glycerate 2-kinase: ttuD (IE4771_CH01875).
5) 2-Phospho-D-glycerate <=> Phosphoenolpyruvate. Reaction R00658 (eno-1, eno-2), as in step 2 of module M00003.
6) Phosphoenolpyruvate <=> Oxaloacetate. Reaction R00345 (ppc), as in step 3 of module M00173.
7) Oxaloacetate <=> (S)-Malate. Reaction R00342 (mdh), as in step 10 of module M00009.
8) (S)-Malate <=> L-Malyl-CoA. Reaction R01256. No gene is listed for this step.
9) L-Malyl-CoA <=> Glyoxylate. Reaction R00473. No gene is listed for this step.
10) Glyoxylate <=> Glycine. Reaction R00588. No gene is listed for this step.

De novo pyrimidine biosynthesis, glutamine (+ PRPP) => UMP (module M00051, partly present)
1) L-Glutamine <=> Carbamoyl phosphate. 2 ATP + L-Glutamine + HCO3- + H2O <=> 2 ADP + Orthophosphate + L-Glutamate + Carbamoyl phosphate (R00575, EC 6.3.5.5). Catalysed by carbamoyl-phosphate synthase large subunit: carB (IE4771_CH03231); carbamoyl-phosphate synthase small subunit: carA (IE4771_CH03221).
2) Carbamoyl phosphate <=> N-Carbamoyl-L-aspartate. Carbamoyl phosphate + L-Aspartate <=> Orthophosphate + N-Carbamoyl-L-aspartate (R01397, EC 2.1.3.2). Catalysed by aspartate carbamoyltransferase catalytic subunit: pyrB (IE4771_CH01698).
3) N-Carbamoyl-L-aspartate <=> (S)-Dihydroorotate. (S)-Dihydroorotate + H2O <=> N-Carbamoyl-L-aspartate (R01993, EC 3.5.2.3). Catalysed by dihydroorotase: pyrC-1 (IE4771_CH00510), pyrC-2 (IE4771_CH01697), IE4771_PC00247.
4) (S)-Dihydroorotate <=> Orotate. (S)-Dihydroorotate + Quinone <=> Orotate + Hydroquinone (R01868, EC 1.3.5.2). Catalysed by dihydroorotate dehydrogenase: pyrD (IE4771_CH00606).
5) Orotate + 5-Phospho-alpha-D-ribose 1-diphosphate <=> Orotidine 5'-phosphate. Orotidine 5'-phosphate + Diphosphate <=> Orotate + 5-Phospho-alpha-D-ribose 1-diphosphate (R01870, EC 2.4.2.10). Catalysed by orotate phosphoribosyltransferase: pyrE (IE4771_CH00517).
6) Orotidine 5'-phosphate <=> UMP. Orotidine 5'-phosphate <=> UMP + CO2 (R00965, EC 4.1.1.23). Catalysed by orotidine-5'-phosphate decarboxylase: pyrF (IE4771_CH00337).

Ubiquinone biosynthesis, prokaryotes, chorismate (+ polyprenyl-PP) => ubiquinol (module M00117, partly present)
1) Chorismate <=> 4-Hydroxybenzoate. Reaction R01302. No gene is listed for this step.
2) 4-Hydroxybenzoate + all-trans-Polyprenyl diphosphate <=> 4-Hydroxy-3-polyprenylbenzoate. all-trans-Polyprenyl diphosphate + 4-Hydroxybenzoate <=> 4-Hydroxy-3-polyprenylbenzoate + Diphosphate (R05000, EC 2.5.1.39). Catalysed by 4-hydroxybenzoate polyprenyltransferase: IE4771_CH00937.
3) 4-Hydroxy-3-polyprenylbenzoate <=> 2-Polyprenylphenol. Reaction R04985. No gene is listed for this step.
4) 2-Polyprenylphenol <=> 2-Polyprenyl-6-hydroxyphenol. Reaction R08768. No gene is listed for this step.
5) 2-Polyprenyl-6-hydroxyphenol <=> 2-Polyprenyl-6-methoxyphenol. 2-Polyprenyl-6-hydroxyphenol + S-Adenosyl-L-methionine <=> 2-Polyprenyl-6-methoxyphenol + S-Adenosyl-L-homocysteine (R08769, EC 2.1.1.222). Catalysed by 2-polyprenyl-6-hydroxyphenyl methylase / 3-demethylubiquinone-9 3-methyltransferase: ubiG (IE4771_CH04072).
6) 2-Polyprenyl-6-methoxyphenol <=> 2-Methoxy-6-all-trans-polyprenyl-1,4-benzoquinol. 2-Polyprenyl-6-methoxyphenol + Oxygen <=> 2-Methoxy-6-all-trans-polyprenyl-1,4-benzoquinol + H2O (R12658, EC 1.14.13.-). Catalysed by 2-octaprenyl-6-methoxyphenol hydroxylase: IE4771_CH02118, IE4771_CH04310.
7) 2-Methoxy-6-all-trans-polyprenyl-1,4-benzoquinol <=> 5-Methoxy-2-methyl-3-(all-trans-polyprenyl)benzene-1,4-diol. S-Adenosyl-L-methionine + 2-Methoxy-6-all-trans-polyprenyl-1,4-benzoquinol <=> S-Adenosyl-L-homocysteine + 5-Methoxy-2-methyl-3-(all-trans-polyprenyl)benzene-1,4-diol (R09737, EC 2.1.1.201). Catalysed by demethylmenaquinone methyltransferase / 2-methoxy-6-polyprenyl-1,4-benzoquinol methylase: ubiE (IE4771_CH00391).
8) 5-Methoxy-2-methyl-3-(all-trans-polyprenyl)benzene-1,4-diol <=> 3-Demethylubiquinol. 5-Methoxy-2-methyl-3-(all-trans-polyprenyl)benzene-1,4-diol + Reduced acceptor + Oxygen <=> 3-Demethylubiquinol + Acceptor + H2O (R12067, EC 1.14.99.60). Catalysed by 3-demethoxyubiquinol 3-hydroxylase: IE4771_CH02488.
9) 3-Demethylubiquinol <=> Ubiquinol. S-Adenosyl-L-methionine + 3-Demethylubiquinol <=> S-Adenosyl-L-homocysteine + Ubiquinol (R12657, EC 2.1.1.64). Catalysed by 2-polyprenyl-6-hydroxyphenyl methylase / 3-demethylubiquinone-9 3-methyltransferase: ubiG.

Pyridoxal phosphate biosynthesis, erythrose-4P => pyridoxal-P (module M00124, partly present)
1) D-Erythrose 4-phosphate <=> 4-Phospho-D-erythronate. Reaction R01825. No gene is listed for this step.
2) 4-Phospho-D-erythronate <=> 2-Oxo-3-hydroxy-4-phosphobutanoate. Reaction R04210. No gene is listed for this step.
3) 2-Oxo-3-hydroxy-4-phosphobutanoate <=> O-Phospho-4-hydroxy-L-threonine. O-Phospho-4-hydroxy-L-threonine + 2-Oxoglutarate <=> 2-Oxo-3-hydroxy-4-phosphobutanoate + L-Glutamate (R05085, EC 2.6.1.52). Catalysed by phosphoserine aminotransferase: serC.
4) O-Phospho-4-hydroxy-L-threonine <=> 2-Amino-3-oxo-4-phosphonooxybutyrate. O-Phospho-4-hydroxy-L-threonine + NAD+ <=> 2-Amino-3-oxo-4-phosphonooxybutyrate + NADH + H+ (R05681, EC 1.1.1.262). Catalysed by 4-hydroxythreonine-4-phosphate dehydrogenase: pdxA-1 (IE4771_CH01509).
5) 2-Amino-3-oxo-4-phosphonooxybutyrate <=> 3-Amino-2-oxopropyl phosphate. 2-Amino-3-oxo-4-phosphonooxybutyrate <=> 3-Amino-2-oxopropyl phosphate + CO2 (R07406, EC 1.1.1.262). Catalysed by 4-hydroxythreonine-4-phosphate dehydrogenase: pdxA-1.
6) 3-Amino-2-oxopropyl phosphate <=> Pyridoxine phosphate. 3-Amino-2-oxopropyl phosphate + 1-Deoxy-D-xylulose 5-phosphate <=> Pyridoxine phosphate + Orthophosphate + 2 H2O (R05838, EC 2.6.99.2). Catalysed by pyridoxine 5-phosphate synthase: pdxJ (IE4771_CH02935).
7) Pyridoxine phosphate <=> Pyridoxal phosphate. Pyridoxine phosphate + Oxygen <=> Hydrogen peroxide + Pyridoxal phosphate (R00278, EC 1.4.3.5). Catalysed by pyridoxamine 5'-phosphate oxidase: pdxH (IE4771_CH00994), IE4771_PD00015.

Betaine degradation, bacteria, betaine => pyruvate (module M00975, partly present)
1) Betaine <=> N,N-Dimethylglycine. Betaine + NADH + H+ + Oxygen <=> N,N-Dimethylglycine + NAD+ + Formaldehyde + H2O (R13016, EC 1.14.13.251). Catalysed by glycine betaine monooxygenase A: IE4771_CH00943, IE4771_PD00398; glycine betaine monooxygenase B: IE4771_PD00399.
2) N,N-Dimethylglycine <=> Sarcosine. Reaction R01564 or R01565 or R13028. No gene is listed for this step.
3) Sarcosine <=> Glycine. Sarcosine + H2O + Oxygen <=> Glycine + Formaldehyde + Hydrogen peroxide (R00610, EC 1.5.3.1). Catalysed by sarcosine oxidase, subunit alpha: soxA-1 (IE4771_CH03919); sarcosine oxidase, subunit beta: soxB-1 (IE4771_CH03921); sarcosine oxidase, subunit delta: soxD-1 (IE4771_CH03920); sarcosine oxidase, subunit gamma: soxG-1 (IE4771_CH03918). Alternatively: Sarcosine + Tetrahydrofolate + Oxygen <=> Glycine + 5,10-Methylenetetrahydrofolate + Hydrogen peroxide (R12967, EC 1.5.3.24). Catalysed by sarcosine oxidase, subunit alpha: soxA-1; sarcosine oxidase, subunit beta: soxB-1; sarcosine oxidase, subunit delta: soxD-1; sarcosine oxidase, subunit gamma: soxG-1.
4) Glycine <=> L-Serine. Reaction R00945 (glyA-1, glyA-2), as in step 1 of module M00140.
5) L-Serine <=> Pyruvate. L-Serine <=> Pyruvate + Ammonia (R00220, EC 4.3.1.17, 4.3.1.19). Catalysed by L-serine dehydratase: sdaA (IE4771_CH02318); threonine dehydratase: ilvA (IE4771_CH01843), IE4771_CH03847, eutB (IE4771_PD00202), IE4771_PD00599; L-serine/L-threonine ammonia-lyase: IE4771_CH04429.

Thiamine biosynthesis, prokaryotes, AIR (+ DXP/glycine) => TMP/TPP (module M00895, partly present)
1) Sulfur-carrier protein <=> Adenylyl-[sulfur-carrier protein]. Reaction R07459. No gene is listed for this step.
2) Adenylyl-[sulfur-carrier protein] <=> Thiocarboxy-[sulfur-carrier protein]. Reaction R07461. No gene is listed for this step.
3) New starting compound: Glycine <=> Iminoglycine. Glycine + Oxygen <=> Iminoglycine + Hydrogen peroxide (R07463, EC 1.4.3.19). Catalysed by glycine oxidase: IE4771_CH03409, thiO-1 (IE4771_PB00101), thiO-2 (IE4771_PE00434).
4) 1-Deoxy-D-xylulose 5-phosphate + Iminoglycine + Thiocarboxy-[sulfur-carrier protein] <=> 2-[(2R,5Z)-2-Carboxy-4-methylthiazol-5(2H)-ylidene]ethyl phosphate. 1-Deoxy-D-xylulose 5-phosphate + Iminoglycine + Thiocarboxy-[sulfur-carrier protein] <=> 2-[(2R,5Z)-2-Carboxy-4-methylthiazol-5(2H)-ylidene]ethyl phosphate + Sulfur-carrier protein + 2 H2O (R10247, EC 2.8.1.10). Catalysed by thiazole synthase: thiG (IE4771_PE00432).
5) 2-[(2R,5Z)-2-Carboxy-4-methylthiazol-5(2H)-ylidene]ethyl phosphate <=> 2-(2-Carboxy-4-methylthiazol-5-yl)ethyl phosphate. Reaction R09977. No gene is listed for this step.
6) New starting compound: Aminoimidazole ribotide <=> 4-Amino-2-methyl-5-(phosphooxymethyl)pyrimidine. Aminoimidazole ribotide + S-Adenosyl-L-methionine <=> 4-Amino-2-methyl-5-(phosphooxymethyl)pyrimidine + 5'-Deoxyadenosine + L-Methionine + Formate + CO (R03472, EC 4.1.99.17). Catalysed by phosphomethylpyrimidine synthase: thiC (IE4771_PE00435).
7) 4-Amino-2-methyl-5-(phosphooxymethyl)pyrimidine <=> 4-Amino-5-hydroxymethyl-2-methylpyrimidine diphosphate. Reaction R04509 (thiD), as in step 3 of module M00899.
8) 4-Amino-5-hydroxymethyl-2-methylpyrimidine diphosphate + 2-(2-Carboxy-4-methylthiazol-5-yl)ethyl phosphate <=> Thiamin monophosphate. 4-Amino-5-hydroxymethyl-2-methylpyrimidine diphosphate + 2-(2-Carboxy-4-methylthiazol-5-yl)ethyl phosphate <=> Thiamin monophosphate + Diphosphate + CO2 (R10712, EC 2.5.1.3). Catalysed by thiamine-phosphate pyrophosphorylase: IE4771_CH03824, thiE-1, thiE-2.
9) Thiamin monophosphate <=> Thiamin diphosphate. Reaction R00617. No gene is listed for this step.

Methylcitrate cycle (module M00982, partly present)
1) Oxaloacetate + Propanoyl-CoA <=> 2-Methylcitrate. Reaction R00931. No gene is listed for this step.
2) 2-Methylcitrate <=> 2-Methyl-trans-aconitate. Reaction R11263. No gene is listed for this step.
3) 2-Methyl-trans-aconitate <=> (Z)-But-2-ene-1,2,3-tricarboxylate. Reaction R11264. No gene is listed for this step.
4) (Z)-But-2-ene-1,2,3-tricarboxylate <=> (2S,3R)-3-Hydroxybutane-1,2,3-tricarboxylate. (2S,3R)-3-Hydroxybutane-1,2,3-tricarboxylate <=> (Z)-But-2-ene-1,2,3-tricarboxylate + H2O (R04425, EC 4.2.1.99). Catalysed by aconitate hydratase A / 2-methylisocitrate dehydratase: acnA-1, acnA-2.
5) (2S,3R)-3-Hydroxybutane-1,2,3-tricarboxylate <=> Succinate. (2S,3R)-3-Hydroxybutane-1,2,3-tricarboxylate <=> Pyruvate + Succinate (R00409, EC 4.1.3.30). Catalysed by isocitrate/methylisocitrate lyase: aceA.
6) Succinate <=> Fumarate. Reaction R02164 (sdhA, sdhB, sdhC, sdhD), as in step 8 of module M00009.
7) Fumarate <=> (S)-Malate. Reaction R01082 (fumA, fumC), as in step 9 of module M00009.
8) (S)-Malate <=> Oxaloacetate. Reaction R00342 (mdh), as in step 10 of module M00009.

GABA (gamma-Aminobutyrate) shunt (module M00027, partly present)
1) L-Glutamate <=> 4-Aminobutanoate. Reaction R00261. No gene is listed for this step.
2) 4-Aminobutanoate <=> Succinate semialdehyde. 4-Aminobutanoate + 2-Oxoglutarate <=> Succinate semialdehyde + L-Glutamate (R01648, EC 2.6.1.19). Catalysed by 4-aminobutyrate aminotransferase: gabT (IE4771_CH00107). Alternatively: 4-Aminobutanoate + Pyruvate <=> Succinate semialdehyde + L-Alanine (R10178, EC 2.6.1.96). Catalysed by 4-aminobutyrate---pyruvate transaminase: IE4771_CH02244.
3) Succinate semialdehyde <=> Succinate. Succinate semialdehyde + NAD+ + H2O <=> Succinate + NADH + H+ (R00713, EC 1.2.1.16). Catalysed by succinate-semialdehyde dehydrogenase / glutarate-semialdehyde dehydrogenase: gabD-1 (IE4771_CH00106), IE4771_CH00979, IE4771_CH02246, IE4771_PA00066, IE4771_PA00130, IE4771_PB00037, gabD-2 (IE4771_PB00270), IE4771_PD00352, IE4771_PD00372, IE4771_PD00567, IE4771_PD00607, IE4771_PE00034. Alternatively: Succinate semialdehyde + NADP+ + H2O <=> Succinate + NADPH + H+ (R00714, EC 1.2.1.16, 1.2.1.79). Catalysed by succinate-semialdehyde dehydrogenase / glutarate-semialdehyde dehydrogenase: gabD-1, IE4771_CH00979, IE4771_CH02246, IE4771_PA00066, IE4771_PA00130, IE4771_PB00037, gabD-2, IE4771_PD00352, IE4771_PD00372, IE4771_PD00567, IE4771_PD00607, IE4771_PE00034.

Pantothenate biosynthesis, valine/L-aspartate => pantothenate (module M00119, partly present)
1) L-Valine <=> 3-Methyl-2-oxobutanoic acid. Reaction R01214 (IE4771_CH01263, ilvE), as in step 5 of module M00019.
2) 3-Methyl-2-oxobutanoic acid <=> 2-Dehydropantoate. 5,10-Methylenetetrahydrofolate + 3-Methyl-2-oxobutanoic acid + H2O <=> Tetrahydrofolate + 2-Dehydropantoate (R01226, EC 2.1.2.11). Catalysed by 3-methyl-2-oxobutanoate hydroxymethyltransferase: IE4771_PC00415, panB (IE4771_PD00002).
3) 2-Dehydropantoate <=> (R)-Pantoate. (R)-Pantoate + NADP+ <=> 2-Dehydropantoate + NADPH + H+ (R02472, EC 1.1.1.169). Catalysed by 2-dehydropantoate 2-reductase: IE4771_PE00164.
4) New starting compound: L-Aspartate <=> beta-Alanine. Reaction R00489. No gene is listed for this step.
5) (R)-Pantoate + beta-Alanine <=> Pantothenate. ATP + (R)-Pantoate + beta-Alanine <=> AMP + Diphosphate + Pantothenate (R02473, EC 6.3.2.1). Catalysed by pantoate--beta-alanine ligase: panC (IE4771_PD00001).

Assimilatory sulfate reduction, sulfate => H2S (module M00176, partly present)
1) Sulfate <=> Adenylyl sulfate. ATP + Sulfate <=> Diphosphate + Adenylyl sulfate (R00529, EC 2.7.7.4). Catalysed by bifunctional enzyme CysN/CysC: nodQ (IE4771_PB00173); sulfate adenylyltransferase subunit 1: cysN (IE4771_CH01193); sulfate adenylyltransferase subunit 2: cysD (IE4771_CH01194), nodP (IE4771_PB00172).
2) Adenylyl sulfate <=> 3'-Phosphoadenylyl sulfate. ATP + Adenylyl sulfate <=> ADP + 3'-Phosphoadenylyl sulfate (R00509, EC 2.7.1.25). Catalysed by bifunctional enzyme CysN/CysC: nodQ.
3) 3'-Phosphoadenylyl sulfate <=> Sulfite. Thioredoxin + 3'-Phosphoadenylyl sulfate <=> Thioredoxin disulfide + Sulfite + Adenosine 3',5'-bisphosphate (R02021, EC 1.8.4.8). Catalysed by phosphoadenosine phosphosulfate reductase: cysH (IE4771_CH01195).
4) Sulfite <=> Hydrogen sulfide. Hydrogen sulfide + 3 NADP+ + 3 H2O <=> Sulfite + 3 NADPH + 3 H+ (R00858, EC 1.8.1.2). Catalysed by sulfite reductase (NADPH) hemoprotein beta-component: IE4771_CH02116.

Proline metabolism (module M00972, partly present)
1) L-Ornithine <=> L-Glutamate 5-semialdehyde. L-Ornithine + 2-Oxoglutarate <=> L-Glutamate 5-semialdehyde + L-Glutamate (R00667, EC 2.6.1.13). Catalysed by ornithine--oxo-acid transaminase: rocD (IE4771_CH04175).
2) L-Glutamate 5-semialdehyde <=> (S)-1-Pyrroline-5-carboxylate. L-Glutamate 5-semialdehyde <=> (S)-1-Pyrroline-5-carboxylate + H2O (R03314). Non-enzymatic.
3) (S)-1-Pyrroline-5-carboxylate <=> L-Proline. L-Proline + NAD+ <=> (S)-1-Pyrroline-5-carboxylate + NADH + H+ (R01248, EC 1.5.1.2). Catalysed by pyrroline-5-carboxylate reductase: proC, IE4771_PD00490. Alternatively: Reaction R01251 (proC, IE4771_PD00490), as in step 4 of module M00015.
4) L-Proline <=> (S)-1-Pyrroline-5-carboxylate. Reaction R01253 (putA), as in step 1 of module M00970.

GDP-D-Rha4N biosynthesis, Fru-6P => GDP-D-Rha4N (module M01006, partly present)
1) D-Fructose 6-phosphate <=> D-Mannose 6-phosphate. Reaction R00772. No gene is listed for this step.
2) D-Mannose 6-phosphate <=> D-Mannose 1-phosphate (R01818, EC 5.4.2.8). Catalysed by phosphomannomutase: noeK-1 (IE4771_CH03513), noeK-2 (IE4771_PE00168).
3) D-Mannose 1-phosphate <=> GDP-mannose. GTP + D-Mannose 1-phosphate <=> Diphosphate + GDP-mannose (R00885, EC 2.7.7.13). Catalysed by mannose-1-phosphate guanylyltransferase: IE4771_CH03514, IE4771_PE00167.
4) GDP-mannose <=> GDP-4-dehydro-6-deoxy-D-mannose. Reaction R00888 (noeL-1, noeL-2), as in step 1 of module M01016.
5) GDP-4-dehydro-6-deoxy-D-mannose <=> GDP-4-amino-4,6-dideoxy-alpha-D-mannose. GDP-4-amino-4,6-dideoxy-alpha-D-mannose + 2-Oxoglutarate <=> GDP-4-dehydro-6-deoxy-D-mannose + L-Glutamate (R10460, EC 2.6.1.102). Catalysed by perosamine synthetase: IE4771_CH00255.

GABA biosynthesis, prokaryotes, putrescine => GABA (module M00136, partly present)
1) Putrescine <=> gamma-L-Glutamylputrescine. Reaction R07414. No gene is listed for this step.
2) gamma-L-Glutamylputrescine <=> gamma-Glutamyl-gamma-aminobutyraldehyde. gamma-L-Glutamylputrescine + H2O + Oxygen <=> gamma-Glutamyl-gamma-aminobutyraldehyde + Ammonia + Hydrogen peroxide (R07415, EC 1.4.3.-). Catalysed by gamma-glutamylputrescine oxidase: ordL (IE4771_CH00759).
3) gamma-Glutamyl-gamma-aminobutyraldehyde <=> 4-(L-gamma-Glutamylamino)butanoate. gamma-Glutamyl-gamma-aminobutyraldehyde + NAD+ + H2O <=> 4-(L-gamma-Glutamylamino)butanoate + NADH + H+ (R07417, EC 1.2.1.99). Catalysed by 4-(gamma-glutamylamino)butanal dehydrogenase: IE4771_PD00407. Alternatively: gamma-Glutamyl-gamma-aminobutyraldehyde + NADP+ + H2O <=> 4-(L-gamma-Glutamylamino)butanoate + NADPH + H+ (R07418, EC 1.2.1.99). Catalysed by 4-(gamma-glutamylamino)butanal dehydrogenase: IE4771_PD00407.
4) 4-(L-gamma-Glutamylamino)butanoate <=> 4-Aminobutanoate. Reaction R07419. No gene is listed for this step.

CMP-KDO biosynthesis, ribulose-5P => CMP-KDO (module M00063, partly present)
1) D-Ribulose 5-phosphate <=> D-Arabinose 5-phosphate. D-Arabinose 5-phosphate <=> D-Ribulose 5-phosphate (R01530, EC 5.3.1.13). Catalysed by arabinose-5-phosphate isomerase: IE4771_CH03873.
2) D-Arabinose 5-phosphate <=> 3-Deoxy-D-manno-octulosonate 8-phosphate. 3-Deoxy-D-manno-octulosonate 8-phosphate + Orthophosphate <=> Phosphoenolpyruvate + D-Arabinose 5-phosphate + H2O (R03254, EC 2.5.1.55). Catalysed by 2-dehydro-3-deoxyphosphooctonate aldolase (KDO 8-P synthase): kdsA (IE4771_CH02062).
3) 3-Deoxy-D-manno-octulosonate 8-phosphate <=> 3-Deoxy-D-manno-octulosonate. Reaction R03350. No gene is listed for this step.
4) 3-Deoxy-D-manno-octulosonate <=> CMP-3-deoxy-D-manno-octulosonate. CTP + 3-Deoxy-D-manno-octulosonate <=> Diphosphate + CMP-3-deoxy-D-manno-octulosonate (R03351, EC 2.7.7.38). Catalysed by 3-deoxy-manno-octulosonate cytidylyltransferase (CMP-KDO synthetase): kdsB (IE4771_CH00150).

Isoleucine biosynthesis, pyruvate => 2-oxobutanoate (module M00535, partly present)
1) Pyruvate <=> (R)-2-Methylmalate. Reaction R07399. No gene is listed for this step.
2) (R)-2-Methylmalate <=> 2-Methylmaleate. (R)-2-Methylmalate <=> 2-Methylmaleate + H2O (R03896, EC 4.2.1.35). Catalysed by 3-isopropylmalate/(R)-2-methylmalate dehydratase large subunit: leuC; 3-isopropylmalate/(R)-2-methylmalate dehydratase small subunit: leuD.
3) 2-Methylmaleate <=> D-erythro-3-Methylmalate. 2-Methylmaleate + H2O <=> D-erythro-3-Methylmalate (R03898, EC 4.2.1.35). Catalysed by 3-isopropylmalate/(R)-2-methylmalate dehydratase large subunit: leuC; 3-isopropylmalate/(R)-2-methylmalate dehydratase small subunit: leuD.
4) D-erythro-3-Methylmalate <=> 2-Oxobutanoate. 2-Oxobutanoate + CO2 + NADH + H+ <=> D-erythro-3-Methylmalate + NAD+ (R00994, EC 1.1.1.85). Catalysed by 3-isopropylmalate dehydrogenase: leuB-1, leuB-2, IE4771_PA00079.

Hydroxyproline degradation, trans-4-hydroxy-L-proline => 2-oxoglutarate (module M00948, partly present)
1) Hydroxyproline <=> cis-4-Hydroxy-D-proline (R03296, EC 5.1.1.8). Catalysed by 4-hydroxyproline epimerase: IE4771_PD00401.
2) cis-4-Hydroxy-D-proline <=> 1-Pyrroline-4-hydroxy-2-carboxylate. Reaction R11428. No gene is listed for this step.
3) 1-Pyrroline-4-hydroxy-2-carboxylate <=> 2,5-Dioxopentanoate. 1-Pyrroline-4-hydroxy-2-carboxylate + H2O <=> 2,5-Dioxopentanoate + Ammonia (R02280, EC 3.5.4.22). Catalysed by 1-pyrroline-4-hydroxy-2-carboxylate deaminase: IE4771_PE00044.
4) 2,5-Dioxopentanoate <=> 2-Oxoglutarate. 2,5-Dioxopentanoate + NADP+ + H2O <=> 2-Oxoglutarate + NADPH + H+ (R00264, EC 1.2.1.3). Catalysed by aldehyde dehydrogenase (NAD+): IE4771_PD00350, IE4771_PD00611.

CDP-Tyv biosynthesis, Glc-1P => CDP-Par => CDP-Tyv (module M01029, partly present)
1) D-Glucose 1-phosphate <=> CDP-glucose. CTP + D-Glucose 1-phosphate <=> Diphosphate + CDP-glucose (R00956, EC 2.7.7.33). Catalysed by glucose-1-phosphate cytidylyltransferase: rfbF (IE4771_CH00260).
2) CDP-glucose <=> CDP-4-dehydro-6-deoxy-D-glucose. CDP-glucose <=> CDP-4-dehydro-6-deoxy-D-glucose + H2O (R02426, EC 4.2.1.45). Catalysed by CDP-glucose 4,6-dehydratase: rfbG (IE4771_CH00259).
3) CDP-4-dehydro-6-deoxy-D-glucose <=> CDP-4-dehydro-3,6-dideoxy-D-glucose. Reaction R03391 or R03392. No gene is listed for this step.
4) CDP-4-dehydro-3,6-dideoxy-D-glucose <=> CDP-3,6-dideoxy-D-glucose. Reaction R04265. No gene is listed for this step.
5) CDP-3,6-dideoxy-D-glucose <=> CDP-3,6-dideoxy-D-mannose (R04266, EC 5.1.3.10). Catalysed by CDP-paratose 2-epimerase: IE4771_PE00381.

UDP-MurNAc biosynthesis, anhMurNAc => UDP-MurNAc (module M00996, partly present)
1) 1,6-Anhydro-N-acetyl-beta-muramate <=> N-Acetylmuramic acid 6-phosphate. ATP + 1,6-Anhydro-N-acetyl-beta-muramate + H2O <=> ADP + N-Acetylmuramic acid 6-phosphate (R12755, EC 2.7.1.170). Catalysed by anhydro-N-acetylmuramic acid kinase: anmK (IE4771_CH02398).
2) N-Acetylmuramic acid 6-phosphate <=> N-Acetylmuramate. Reaction R11785. No gene is listed for this step.
3) N-Acetylmuramate <=> N-Acetylmuramic acid alpha-1-phosphate. N-Acetylmuramate + ATP <=> N-Acetylmuramic acid alpha-1-phosphate + ADP (R11024, EC 2.7.1.221). Catalysed by N-acetylmuramate 1-kinase: IE4771_CH00029.
4) N-Acetylmuramic acid alpha-1-phosphate <=> UDP-N-acetylmuramate. N-Acetylmuramic acid alpha-1-phosphate + UTP <=> UDP-N-acetylmuramate + Diphosphate (R11025, EC 2.7.7.99). Catalysed by N-acetyl-alpha-D-muramate 1-phosphate uridylyltransferase: IE4771_CH00028.

C10-C20 isoprenoid biosynthesis, bacteria (module M00364, partly present)
1) Dimethylallyl diphosphate + Isopentenyl diphosphate <=> Geranyl diphosphate. Dimethylallyl diphosphate + Isopentenyl diphosphate <=> Diphosphate + Geranyl diphosphate (R01658, EC 2.5.1.1). Catalysed by farnesyl diphosphate synthase: IE4771_CH04347, IE4771_PB00367.
2) Geranyl diphosphate + Isopentenyl diphosphate <=> trans,trans-Farnesyl diphosphate. Geranyl diphosphate + Isopentenyl diphosphate <=> Diphosphate + trans,trans-Farnesyl diphosphate (R02003, EC 2.5.1.10). Catalysed by farnesyl diphosphate synthase: IE4771_CH04347, IE4771_PB00367.
3) trans,trans-Farnesyl diphosphate + Isopentenyl diphosphate <=> Geranylgeranyl diphosphate. Reaction R02061. No gene is listed for this step.

Methionine degradation (module M00035, partly present)
1) L-Methionine <=> S-Adenosyl-L-methionine. Orthophosphate + Diphosphate + S-Adenosyl-L-methionine <=> ATP + L-Methionine + H2O (R00177, EC 2.5.1.6). Catalysed by S-adenosylmethionine synthetase: metK (IE4771_CH00407).
2) S-Adenosyl-L-methionine <=> S-Adenosyl-L-homocysteine. Reaction R04858. No gene is listed for this step.
3) S-Adenosyl-L-homocysteine <=> L-Homocysteine. S-Adenosyl-L-homocysteine + H2O <=> Adenosine + L-Homocysteine (R00192, EC 3.13.2.1). Catalysed by adenosylhomocysteinase: ahcY (IE4771_CH00031).
4) L-Serine + L-Homocysteine <=> L-Cystathionine. Reaction R01290. No gene is listed for this step.

GABA biosynthesis, eukaryotes, putrescine => GABA (module M00135, partly present)
1) Putrescine <=> N-Acetylputrescine. Reaction R01156. No gene is listed for this step.
2) N-Acetylputrescine <=> N4-Acetylaminobutanal. N-Acetylputrescine + H2O + Oxygen <=> N4-Acetylaminobutanal + Ammonia + Hydrogen peroxide (R04025, EC 1.4.3.4). Catalysed by monoamine oxidase: IE4771_PC00377.
3) N4-Acetylaminobutanal <=> 4-Acetamidobutanoate. N4-Acetylaminobutanal + NAD+ + H2O <=> 4-Acetamidobutanoate + NADH + H+ (R05050, EC 1.2.1.3). Catalysed by aldehyde dehydrogenase (NAD+): IE4771_PD00350, IE4771_PD00611.
4) 4-Acetamidobutanoate <=> 4-Aminobutanoate. Reaction R01987. No gene is listed for this step.

Galactose degradation, Leloir pathway, galactose => alpha-D-glucose-1P (module M00632, partly present)
1) D-Galactose <=> alpha-D-Galactose (R10619, EC 5.1.3.3). Catalysed by aldose 1-epimerase: IE4771_CH04020, galM (IE4771_CH04370).
2) alpha-D-Galactose <=> alpha-D-Galactose 1-phosphate. Reaction R01092. No gene is listed for this step.
3) alpha-D-Galactose 1-phosphate + UDP-glucose <=> UDP-alpha-D-galactose + D-Glucose 1-phosphate. Reaction R00955. No gene is listed for this step.
4) UDP-alpha-D-galactose <=> UDP-glucose. UDP-glucose <=> UDP-alpha-D-galactose (R00291, EC 5.1.3.2). Catalysed by UDP-glucose 4-epimerase: exoB-2 (IE4771_CH00636), IE4771_CH03462, IE4771_CH03786, exoB-3 (IE4771_CH04319), exoB-4 (IE4771_PE00166), IE4771_PE00406.

Catechol ortho-cleavage, catechol => 3-oxoadipate (module M00568, partly present)
1) Catechol <=> cis,cis-Muconate. Catechol + Oxygen <=> cis,cis-Muconate (R00817, EC 1.13.11.1). Catalysed by catechol 1,2-dioxygenase: IE4771_CH02024.
2) cis,cis-Muconate <=> (S)-5-Oxo-2,5-dihydrofuran-2-acetate. Reaction R06989. No gene is listed for this step.
3) (S)-5-Oxo-2,5-dihydrofuran-2-acetate <=> 2-Oxo-2,3-dihydrofuran-5-acetate. Reaction R06990. No gene is listed for this step.
4) 2-Oxo-2,3-dihydrofuran-5-acetate <=> 3-Oxoadipate. 2-Oxo-2,3-dihydrofuran-5-acetate + H2O <=> 3-Oxoadipate (R02991, EC 3.1.1.24). Catalysed by 3-oxoadipate enol-lactonase: pcaD (IE4771_PC00061).

Aerobactin biosynthesis, lysine => aerobactin (module M00918, partly present)
1) L-Lysine <=> N6-Hydroxy-L-lysine. L-Lysine + Oxygen + NADPH + H+ <=> N6-Hydroxy-L-lysine + NADP+ + H2O (R00448, EC 1.14.13.59). Catalysed by lysine N6-hydroxylase: iucD (IE4771_PD00518).
2) N6-Hydroxy-L-lysine <=> N6-Acetyl-N6-hydroxy-L-lysine. Acetyl-CoA + N6-Hydroxy-L-lysine <=> CoA + N6-Acetyl-N6-hydroxy-L-lysine (R03168, EC 2.3.1.102). Catalysed by acetyl CoA:N6-hydroxylysine acetyl transferase: iucB (IE4771_PD00521).
3) N6-Acetyl-N6-hydroxy-L-lysine + Citrate <=> N2-Citryl-N6-acetyl-N6-hydroxy-L-lysine. Reaction R10090. No gene is listed for this step.
4) N2-Citryl-N6-acetyl-N6-hydroxy-L-lysine <=> Aerobactin. Reaction R10091. No gene is listed for this step.

UDP-GalNAcA biosynthesis, UDP-GlcNAc => UDP-GalNAcA (module M01036, partly present)
1) UDP-N-acetyl-alpha-D-glucosamine <=> UDP-N-acetyl-2-amino-2-deoxy-D-glucuronate. UDP-N-acetyl-alpha-D-glucosamine + 2 NAD+ + H2O <=> UDP-N-acetyl-2-amino-2-deoxy-D-glucuronate + 2 NADH + 2 H+ (R00421, EC 1.1.1.136). Catalysed by UDP-N-acetyl-D-glucosamine/UDP-N-acetyl-D-galactosamine dehydrogenase: IE4771_CH00800; UDP-N-acetyl-D-glucosamine dehydrogenase: IE4771_PC00041.
2) UDP-N-acetyl-2-amino-2-deoxy-D-glucuronate <=> UDP-N-acetyl-D-galactosaminuronic acid. Reaction R08706. No gene is listed for this step.
3) From the substrate of step 1: UDP-N-acetyl-alpha-D-glucosamine <=> UDP-N-acetyl-D-galactosamine. Reaction R00418. No gene is listed for this step.
4) UDP-N-acetyl-D-galactosamine <=> UDP-N-acetyl-D-galactosaminuronic acid. UDP-N-acetyl-D-galactosamine + 2 NAD+ + H2O <=> UDP-N-acetyl-D-galactosaminuronic acid + 2 NADH + 2 H+ (R06894, EC 1.1.1.-). Catalysed by UDP-N-acetyl-D-glucosamine/UDP-N-acetyl-D-galactosamine dehydrogenase: IE4771_CH00800.
